Stickland Reaction in an organism or community that the file does not name
Subsystem of CL_bin_30_pep (JianfengLiu1/Biohydrogen_GEMs_iMeta), a genome-scale metabolic model of an organism or community that the file does not name. It holds 5 reactions and 6 genes.
The model file names no subsystems; reactions are grouped by the subsystem or pathway that their identifiers have in BiGG, VMH, KEGG or MetaCyc, so a group may be only a fragment of its pathway.

1. Branched-chain-amino-acid transaminase (ILETA2)
   (S)-3-Methyl-2-oxopentanoate + L-Glutamate ⇌ 2-Oxoglutarate + L-Isoleucine  (cytosol)
   Genes: CL_bin_30_GM000478

2. IPPT
   ADP + Propanoyl phosphate ⇌ ATP + Isovalerate  (cytosol)

3. PIBT
   Isobutyryl-CoA + Phosphate → CoA + Isobutanoylphosphate  (cytosol)

4. SR3
   ADP + H+ + Isobutanoylphosphate → ATP + Isobutyric acid  (cytosol)

5. SR5
   Glycine betaine + Phosphate + Reduced thioredoxin + H+ → Acetyl phosphate + H2O + Trimethylamine + Oxidized thioredoxin  (cytosol)
   Genes: (CL_bin_30_GM000299 and CL_bin_30_GM000304 and CL_bin_30_GM000308) or (CL_bin_30_GM000299 and CL_bin_30_GM000305 and CL_bin_30_GM000307)

Genes: CL_bin_30_GM000478, CL_bin_30_GM000299, CL_bin_30_GM000304, CL_bin_30_GM000308, CL_bin_30_GM000305, CL_bin_30_GM000307